Pyruvate metabolism in Lentilactobacillus farraginis DSM 18382 = JCM 14108
Subsystem of Lactobacillus farraginis DSM 18382 = JCM 14108 (Tjmoutinho/Lactobacillus), a genome-scale metabolic model of Lentilactobacillus farraginis DSM 18382 = JCM 14108. It holds 11 reactions and 20 genes.
The model file names no subsystems; reactions are grouped by the subsystem or pathway that their identifiers have in BiGG, VMH, KEGG or MetaCyc, so a group may be only a fragment of its pathway.

1. (R)-Lactate:ferricytochrome-c 2-oxidoreductase (rxn00146_c), EC 1.1.2.4
   2 Cytochrome c3+ + D-Lactate <-> Pyruvate + 2 H+ + 2 Cytochrome c2+  (cytosol)
   Genes: 1423743_._5_._peg_._1479 or 1423743_._5_._peg_._176 or 1423743_._5_._peg_._2040 or 1423743_._5_._peg_._2250

2. Pyruvate:oxygen 2-oxidoreductase (phosphorylating) (rxn00152_c), EC 1.2.3.3
   O2 + Phosphate + Pyruvate + H+ -> CO2 + H2O2 + Acetylphosphate  (cytosol)
   Genes: 1423743_._5_._peg_._592 or 1423743_._5_._peg_._615

3. diphosphate:acetate phosphotransferase (rxn00230_c), EC 2.7.2.12
   PPi + Acetate <-> Phosphate + Acetylphosphate  (cytosol)
   Genes: 1423743_._5_._peg_._1169 or 1423743_._5_._peg_._51 or 1423743_._5_._peg_._55 or 1423743_._5_._peg_._843

4. (R)-Lactate:NAD+ oxidoreductase (rxn00500_c), EC 1.1.1.28
   NAD + D-Lactate <-> NADH + Pyruvate + H+  (cytosol)
   Genes: (1423743_._5_._peg_._1479 or 1423743_._5_._peg_._176 or 1423743_._5_._peg_._2040 or 1423743_._5_._peg_._2250) or (1423743_._5_._peg_._1479 or 1423743_._5_._peg_._176 or 1423743_._5_._peg_._2040 or 1423743_._5_._peg_._2250)

5. (S)-Lactate:ferricytochrome-c 2-oxidoreductase (rxn00145_c), EC 1.1.2.3
   2 Cytochrome c3+ + L-Lactate <-> Pyruvate + 2 H+ + 2 Cytochrome c2+  (cytosol)
   Genes: 1423743_._5_._peg_._2445 or 1423743_._5_._peg_._2575 or 1423743_._5_._peg_._574 or 1423743_._5_._peg_._92

6. phosphate:oxaloacetate carboxy-lyase (adding phosphate;phosphoenolpyruvate-forming) (rxn00251_c), EC 4.1.1.31
   Phosphate + Oxaloacetate + H+ <-> H2O + CO2 + Phosphoenolpyruvate  (cytosol)
   Genes: 1423743_._5_._peg_._633

7. oxaloacetate carboxy-lyase (pyruvate-forming) (rxn00162_c), EC 1.1.1.38, 1.1.1.40, 4.1.1.112
   Oxaloacetate + H+ -> CO2 + Pyruvate  (cytosol)
   Genes: 1423743_._5_._peg_._459

8. (S)-lactaldehyde:NAD+ oxidoreductase (rxn01053_c), EC 1.2.1.-, 1.2.1.21, 1.2.1.22
   H2O + NAD + L-Lactaldehyde <-> NADH + 2 H+ + L-Lactate  (cytosol)
   Genes: 1423743_._5_._peg_._644

9. (S)-lactate acetaldehyde-lyase (formate-forming) (rxn00542_c), EC 4.1.2.36
   L-Lactate <-> Formate + Acetaldehyde  (cytosol)
   Genes: 1423743_._5_._peg_._767

10. (S)-malate:NAD+ oxidoreductase (decarboxylating) (rxn00159_c), EC 1.1.1.38, 1.1.1.39
   NAD + L-Malate -> NADH + CO2 + Pyruvate  (cytosol)
   Genes: 1423743_._5_._peg_._598

11. (S)-Malate:NADP+ oxidoreductase(oxaloacetate-decarboxylating) (rxn00161_c), EC 1.1.1.40
   NADP + L-Malate -> NADPH + CO2 + Pyruvate  (cytosol)
   Genes: 1423743_._5_._peg_._586

Genes: 1423743_._5_._peg_._592, 1423743_._5_._peg_._615, 1423743_._5_._peg_._1479, 1423743_._5_._peg_._176, 1423743_._5_._peg_._2040, 1423743_._5_._peg_._2250, 1423743_._5_._peg_._633, 1423743_._5_._peg_._459, 1423743_._5_._peg_._2445, 1423743_._5_._peg_._2575, 1423743_._5_._peg_._574, 1423743_._5_._peg_._92, 1423743_._5_._peg_._644, 1423743_._5_._peg_._598, 1423743_._5_._peg_._1169, 1423743_._5_._peg_._51, 1423743_._5_._peg_._55, 1423743_._5_._peg_._843, 1423743_._5_._peg_._586, 1423743_._5_._peg_._767